Enterobacter_3 (cgj-tang/MAMBO_MCMC_run): Fatty Acid Degradation
Organism: Enterobacter sp. 638
5 reactions and 8 genes.
The model file names no subsystems; reactions are grouped by the subsystem or pathway that their identifiers have in BiGG, VMH, KEGG or MetaCyc, so a group may be only a fragment of its pathway.

1. (S)-3-Hydroxybutanoyl-CoA:NAD+ oxidoreductase (rxn01451_c0), EC 1.1.1.211, 1.1.1.35
   NAD + (S)-3-Hydroxybutyryl-CoA <-> NADH + H+ + Acetoacetyl-CoA  (cytosol_0)
   Genes: (unknown gene and ((fig|399742.10.peg.3032) or (fig|399742.10.peg.4113))) or ((fig|399742.10.peg.3032) or (fig|399742.10.peg.4113))

2. Acetyl-CoA:acetyl-CoA C-acetyltransferase (rxn00178_c0), EC 2.3.1.9
   2 Acetyl-CoA <-> CoA + Acetoacetyl-CoA  (cytosol_0)
   Genes: ((fig|399742.10.peg.4114) or (fig|399742.10.peg.3033)) or (fig|399742.10.peg.3460)

3. primary_alcohol:NAD+ oxidoreductase (rxn05871_c0), EC 1.1.1.1, 1.1.1.71
   NAD + 1-Alcohol <-> NADH + H+ + RCHO  (cytosol_0)
   Genes: (fig|399742.10.peg.2446) or (fig|399742.10.peg.265) or (fig|399742.10.peg.3812)

4. (S)-3-Hydroxybutanoyl-CoA 3-epimerase (rxn02345_c0), EC 5.1.2.3
   (S)-3-Hydroxybutyryl-CoA <-> (R)-3-Hydroxybutanoyl-CoA  (cytosol_0)
   Genes: ((fig|399742.10.peg.3032) or (fig|399742.10.peg.4113)) or ((fig|399742.10.peg.3032) or (fig|399742.10.peg.4113))

5. (S)-3-Hydroxybutanoyl-CoA hydro-lyase (rxn02167_c0), EC 4.2.1.-, 4.2.1.17, 4.2.1.55
   (S)-3-Hydroxybutyryl-CoA <-> H2O + Crotonyl-CoA  (cytosol_0)
   Genes: (fig|399742.10.peg.4113) or (fig|399742.10.peg.3032)